2702.338 (emmamglass/Gardnerella_Pangenome): Carbon fixation in photosynthetic organisms
Organism: Gardnerella vaginalis
3 reactions and 3 genes.
The model file names no subsystems; reactions are grouped by the subsystem or pathway that their identifiers have in BiGG, VMH, KEGG or MetaCyc, so a group may be only a fragment of its pathway.
The model names genes by KEGG entries, such as gvg:HMPREF0421_20576. These are probably homologs, not this organism's own genes.

reaction | equation | compartment | EC | gene rule | PMID
D-fructose-6-phosphate D-erythrose-4-phosphate-lyase (adding phosphate, acetyl-phosphate-forming) | 6-O-phosphonato-beta-D-fructofuranose + Phosphate -> H2O + Acetylphosphate + D-Erythrose4-phosphate | cytosol | 4.1.2.22 | gvg:HMPREF0421_20576 | -
Sedoheptulose 1,7-Bisphosphate D-Glyceraldehyde-3-Phosphate-Lyase | Glycerone-phosphate + D-Erythrose4-phosphate <-> Sedoheptulose 1,7-bisphosphate | cytosol | 4.1.2.-, 4.1.2.13 | gva:HMPREF0424_0114 | -
Transketolase, Putative | D-fructose-6-phosphate + Glyceraldehyde3-phosphate <-> D-Xylulose5-phosphate + D-Erythrose4-phosphate | cytosol | 2.2.1.1 | gva:HMPREF0424_0902 | -

Genes: gva:HMPREF0424_0114, gvg:HMPREF0421_20576, gva:HMPREF0424_0902